One subsystem of PlantCoreMetabolism v1.3.0 (cropsinsilico/tissue-specific-FBA-models), a genome-scale metabolic model of an organism or community that the file does not name: 4 reactions and 14 genes.

1. 1.2.1.2-RXN:NIL
   NAD + Formate => CARBON-DIOXIDE + NADH  (compartment p1)
   Genes: Glyma.19G009000 or Glyma.19G009100 or Glyma.13G168700

2. 1.2.1.2-RXN:NIL
   NAD + Formate => CARBON-DIOXIDE + NADH  (m1)
   Genes: Glyma.19G009000 or Glyma.19G009100 or Glyma.13G168700

3. FORMATETHFLIG-RXN:Formate--tetrahydrofolate ligase, EC 6.3.4.3
   0.4 H+ [compartment p1] + 0.9 ATP [compartment p1] + 0.1 aATP [compartment p1] + Tetrahydrofolate [compartment p1] + Formate [compartment p1] => 0.7 Pi [c1] + 0.8 ADP [compartment p1] + 10-FORMYL-THF [compartment p1] + 0.3 aPi [c1] + 0.2 aADP [compartment p1]
   Genes: Glyma.20G243700 or Glyma.20G243700 or Glyma.10G112700 or Glyma.10G293800 or Glyma.10G112700 or Glyma.20G243700 or Glyma.10G293800 or Glyma.10G293800 or Glyma.10G112700

4. METHENYLTHFCYCLOHYDRO-RXN:Methenyltetrahydrofolate cyclohydrolase, EC 3.5.4.9
   5-10-METHENYL-THF + H2O => 10-FORMYL-THF + H+  (c1)
   Genes: Glyma.06G316100 or Glyma.03G000600 or Glyma.03G212700 or Glyma.06G316100 or Glyma.06G315600 or Glyma.19G209700 or Glyma.03G212700 or Glyma.03G065800 or Glyma.03G065800 or Glyma.18G229900 or Glyma.09G262300 or Glyma.09G262300 or Glyma.18G229900 or Glyma.03G212700 or Glyma.19G209700 or Glyma.19G209700 or Glyma.06G315600

Genes: Glyma.19G009000, Glyma.19G009100, Glyma.13G168700, Glyma.20G243700, Glyma.10G112700, Glyma.10G293800, Glyma.06G316100, Glyma.03G000600, Glyma.03G212700, Glyma.06G315600, Glyma.19G209700, Glyma.03G065800, Glyma.18G229900, Glyma.09G262300

Subsystem: purinedegradationIII(anaerobic)